AGORA 1.03 Bacteroides eggerthii DSM 20697: Peptide metabolism
Organism: Bacteroides eggerthii DSM 20697
18 reactions and 4 genes.

reaction | equation | compartment | EC | gene rule | PMID
Hydrolysis of L-alanyl-L-aspartate | L-alanyl-L-aspartate + Water <=> L-alanine + L-aspartate(1-) | cytosol | - | 483216.6.peg.1521 or 483216.6.peg.2102 or 483216.6.peg.2521 or 483216.6.peg.2720 | -
Hydrolysis of L-alanyl-L-glutamine | L-alanyl-L-glutamine + Water <=> L-alanine + L-glutamine | cytosol | - | 483216.6.peg.1521 or 483216.6.peg.2102 or 483216.6.peg.2521 or 483216.6.peg.2720 | -
Hydrolysis of L-alanyl-L-glutamate | L-alanyl-L-glutamate + Water <=> L-alanine + L-glutamate(1-) | cytosol | - | 483216.6.peg.1521 or 483216.6.peg.2102 or 483216.6.peg.2521 or 483216.6.peg.2720 | -
Hydrolysis of L-alanylglycine | L-alanylglycine + Water <=> L-alanine + Glycine | cytosol | - | 483216.6.peg.1521 or 483216.6.peg.2102 or 483216.6.peg.2521 or 483216.6.peg.2720 | -
Hydrolysis of L-alanyl-L-histidine | L-alanyl-L-histidine + Water <=> L-alanine + L-histidine | cytosol | - | 483216.6.peg.1521 or 483216.6.peg.2102 or 483216.6.peg.2521 or 483216.6.peg.2720 | -
Hydrolysis of L-alanyl-L-leucine | L-alanyl-L-leucine + Water <=> L-alanine + L-leucine | cytosol | - | 483216.6.peg.1521 or 483216.6.peg.2102 or 483216.6.peg.2521 or 483216.6.peg.2720 | -
Hydrolysis of L-alanyl-L-threonine | L-alanyl-L-threonine + Water <=> L-alanine + L-threonine | cytosol | - | 483216.6.peg.1521 or 483216.6.peg.2102 or 483216.6.peg.2521 or 483216.6.peg.2720 | -
Hydrolysis of L-methionyl-L-alanine | Water + L-methionyl-L-alanine <=> L-alanine + L-methionine | cytosol | - | 483216.6.peg.1521 or 483216.6.peg.2102 or 483216.6.peg.2521 or 483216.6.peg.2720 | -
Hydrolysis of Glycyl-L-methionine | Glycyl-L-methionine + Water <=> Glycine + L-methionine | cytosol | - | 483216.6.peg.1521 or 483216.6.peg.2102 or 483216.6.peg.2521 or 483216.6.peg.2720 | -
Hydrolysis of Glycyl-L-asparagine | Glycyl-L-asparagine + Water <=> L-asparagine + Glycine | cytosol | - | 483216.6.peg.1521 or 483216.6.peg.2102 or 483216.6.peg.2521 or 483216.6.peg.2720 | -
Hydrolysis of Glycyl-L-aspartate | Glycyl-L-aspartate + Water <=> L-aspartate(1-) + Glycine | cytosol | - | 483216.6.peg.1521 or 483216.6.peg.2102 or 483216.6.peg.2521 or 483216.6.peg.2720 | -
Hydrolysis of Glycyl-L-glutamine | Glycyl-L-glutamine + Water <=> L-glutamine + Glycine | cytosol | - | 483216.6.peg.1521 or 483216.6.peg.2102 or 483216.6.peg.2521 or 483216.6.peg.2720 | -
Hydrolysis of Glycyl-L-glutamate | Glycyl-L-glutamate + Water <=> L-glutamate(1-) + Glycine | cytosol | - | 483216.6.peg.1521 or 483216.6.peg.2102 or 483216.6.peg.2521 or 483216.6.peg.2720 | -
Hydrolysis of Glycylleucine | Glycylleucine + Water <=> Glycine + L-leucine | cytosol | 3.4.11.2 | 483216.6.peg.1521 or 483216.6.peg.2102 or 483216.6.peg.2521 or 483216.6.peg.2720 | -
Hydrolysis of Glycylphenylalanine | Glycylphenylalanine + Water <=> Glycine + L-phenylalanine | cytosol | 3.4.11.2, 3.4.13 | 483216.6.peg.1521 or 483216.6.peg.2102 or 483216.6.peg.2521 or 483216.6.peg.2720 | -
Hydrolysis of Prolylglycine | Glycylproline + Water <=> Glycine + L-proline | cytosol | 3.4.13.18 | 483216.6.peg.1521 or 483216.6.peg.2102 or 483216.6.peg.2521 or 483216.6.peg.2720 | -
Hydrolysis of Glycyl-L-tyrosine | Glycyl-L-tyrosine + Water <=> Glycine + L-tyrosine | cytosol | - | 483216.6.peg.1521 or 483216.6.peg.2102 or 483216.6.peg.2521 or 483216.6.peg.2720 | -
Gly-Cys aminopeptidase | Gly-Cys + Water => L-cysteine + Glycine | cytosol | - | 483216.6.peg.1521 or 483216.6.peg.2102 or 483216.6.peg.2521 or 483216.6.peg.2720 | -